2702.152 (emmamglass/bacterialvaginosis_interactions): Drug metabolism - cytochrome P450
Organism: Gardnerella vaginalis
4 reactions and 2 genes.
The model file names no subsystems; reactions are grouped by the subsystem or pathway that their identifiers have in BiGG, VMH, KEGG or MetaCyc, so a group may be only a fragment of its pathway.
Gene identifiers with a prefix, such as gvg:HMPREF0421_20841, appear to be sequence matches in KEGG and can belong to other species.

- 2-Phenyl-1,3-propanediol monocarbamate + NAD ⇌ 3-Carbamoyl-2-phenylpropionaldehyde + NADH + H+ in the cytosol. 2-phenyl-1,3-propanediol monocarbamate:NAD+ oxidoreductase (EC 1.1.1.1), encoded by gvg:HMPREF0421_20841.
- 4-Hydroxy-5-phenyltetrahydro-1,3-oxazin-2-one + NAD → 5-Phenyl-1,3-oxazinane-2,4-dione + NADH + H+ in the cytosol. 4-hydroxy-5-phenyltetrahydro-1,3-oxazin-2-one:NAD+ oxidoreductase (EC 1.1.1.1), encoded by gvg:HMPREF0421_20841.
- Aldophosphamide + NADH + H+ ⇌ Alcophosphamide + NAD in the cytosol. alcophosphamide:NAD+ oxidoreductase (EC 1.1.1.1), encoded by gvg:HMPREF0421_20841.
- GSH + Aldophosphamide ⇌ 4-Glutathionyl cyclophosphamide + H2O in the cytosol. 4-Glutathionyl Cyclophosphamide Hydrolase (EC 2.5.1.18), encoded by abs:AZOBR_p1130155.